One subsystem of AGORA2 Escherichia coli FRIK1996, a genome-scale metabolic model of Escherichia coli FRIK1996, version 2.01: 13 reactions and 13 genes.

- N6-(1,2-Dicarboxyethyl)-AMP <=> AMP + Fumarate in the cytosol. adenylsuccinate lyase (EC 4.3.2.2), encoded by (ECFRIK1996_RS17120 or WP_000423729.1) or (ECFRIK1996_RS17120 or WP_000423729.1). Rhea 16856; KEGG R01083; MetaNetX MNXR95493.
- (S)-2-[5-Amino-1-(5-phospho-D-ribosyl)imidazole-4-carboxamido]succinate <=> 5-Amino-1-(5-Phospho-D-ribosyl)imidazole-4-carboxamide + Fumarate in the cytosol. adenylosuccinate lyase (EC 4.3.2.2), encoded by (WP_000423729.1 or ECFRIK1996_RS17120) or (ECFRIK1996_RS17120 or WP_000423729.1). MetaNetX MNXR95494.
- 10-Formyltetrahydrofolate + 5-Amino-1-(5-Phospho-D-ribosyl)imidazole-4-carboxamide <=> 5-Formamido-1-(5-phospho-D-ribosyl)imidazole-4-carboxamide + 5,6,7,8-Tetrahydrofolate in the cytosol. Phosphoribosylaminoimidazolecarboxamide Formyltransferase (EC 2.1.2.3), encoded by 1005475.3.4947_12.peg. Rhea 22195; KEGG R04560; MetaNetX MNXR95639.
- Water + IMP <=> 5-Formamido-1-(5-phospho-D-ribosyl)imidazole-4-carboxamide in the cytosol. IMP Cyclohydrolase (EC 2.1.2.3, 3.5.4.10), encoded by 1005475.3.4947_12.peg. Rhea 18448; KEGG R01127; MetaNetX MNXR100783.
- L-glutamine + Water + 5-Phospho-alpha-D-ribose 1-diphosphate => L-glutamate + Diphosphate + 5-Phospho-beta-D-ribosylamine in the cytosol. Glutamine Phosphoribosyldiphosphate Amidotransferase (EC 2.4.2.14), encoded by 1005475.3.3152.peg. Rhea 14908; KEGG R01072; MetaNetX MNXR100287.
- ATP + Glycine + 5-Phospho-beta-D-ribosylamine => ADP + N1-(5-Phospho-D-ribosyl)glycinamide + proton + hydrogenphosphate in the cytosol. phosphoribosylglycinamide synthetase (EC 6.3.4.13), encoded by 1005475.3.4946.peg. MetaNetX MNXR69784.
- 10-Formyltetrahydrofolate + N1-(5-Phospho-D-ribosyl)glycinamide => N2-Formyl-N1-(5-phospho-D-ribosyl)glycinamide + proton + 5,6,7,8-Tetrahydrofolate in the cytosol. phosphoribosylglycinamide formyltransferase, irreversible (EC 2.1.2.2), encoded by 1005475.3.3328_3.peg. MetaNetX MNXR2551.
- ATP + N2-Formyl-N1-(5-phospho-D-ribosyl)glycinamide + L-glutamine + Water => ADP + 2-(Formamido)-N1-(5-phospho-D-ribosyl)acetamidine + L-glutamate + proton + hydrogenphosphate in the cytosol. Phosphoribosylformylglycinamidine Synthase (EC 6.3.5.3), encoded by 1005475.3.3395_5_6.peg or 1005475.3.3395_5_6.peg. MetaNetX MNXR103165.
- ATP + 2-(Formamido)-N1-(5-phospho-D-ribosyl)acetamidine => ADP + 5-amino-1-(5-phospho-D-ribosyl)imidazole + 2 proton + hydrogenphosphate in the cytosol. phosphoribosylaminoimidazole synthase (EC 6.3.3.1), encoded by 1005475.3.3327_8.peg. MetaNetX MNXR103157.
- 5-amino-1-(5-phospho-D-ribosyl)imidazole + ATP + Bicarbonate => 5-amino-1-(5-phospho-D-ribosyl)imidazole-4-carboxylate + ADP + proton + hydrogenphosphate in the cytosol. Phosphoribosylaminoimidazole carboxylase (EC 4.1.1.21), encoded by 1005475.3.828_15.peg. MetaNetX MNXR79878.
- 5-amino-1-(5-phospho-D-ribosyl)imidazole-4-carboxylate + L-aspartate + ATP => (S)-2-[5-Amino-1-(5-phospho-D-ribosyl)imidazole-4-carboxamido]succinate + ADP + proton + hydrogenphosphate in the cytosol. phosphoribosylaminoimidazolesuccinocarboxamide synthase (EC 6.3.2.6), encoded by 1005475.3.3303_10.peg. MetaNetX MNXR103158.
- ATP + Formate + N1-(5-Phospho-D-ribosyl)glycinamide => ADP + N2-Formyl-N1-(5-phospho-D-ribosyl)glycinamide + proton + hydrogenphosphate in the cytosol. GAR transformylase-T (EC 2.1.2.-), encoded by WP_000173471.1 or ECFRIK1996_RS13190. MetaNetX MNXR2552.
- ATP + Inosine => ADP + proton + IMP in the cytosol. Insosine Kinase (EC 2.7.1.73), encoded by ECFRIK1996_RS21725. Rhea 21143; KEGG R01131; MetaNetX MNXR100845.

Subsystem: Purine synthesis